One subsystem of Path2Models BMID000000142298, a genome-scale metabolic model of Bordetella bronchiseptica (strain MO149): 4 reactions and 20 genes.
The model assigns no subsystems; reactions are grouped by the KEGG pathway of their KEGG reaction, so a group may be only a fragment of its pathway. Arrows are two-way because the pipeline did not curate directions.

- (R)-3-hydroxybutanoate + NAD(+) <-> H(+) + NADH(2-) + acetoacetate in the intracellular. (R)-3-Hydroxybutanoate:NAD+ oxidoreductase (EC 1.1.1.30), encoded by BN115_3563 or BN115_3762.
- acetoacetate + acetyl-CoA(4-) <-> (3S)-3-hydroxy-3-methylglutaryl-CoA(5-) in the intracellular. (S)-3-hydroxy-3-methylglutaryl-CoA acetoacetate-lyase (acetyl-CoA-forming) (EC 4.1.3.4), encoded by BN115_0228 or BN115_0488 or BN115_0688 or BN115_2029.
- acetoacetate + succinyl-CoA(5-) <-> acetoacetyl-CoA(4-) + succinate(2-) in the intracellular. succinyl-CoA:acetoacetate CoA-transferase (EC 2.8.3.5), encoded by BN115_0346 or BN115_0347 or BN115_3388 or BN115_3389.
- CoA + acetoacetyl-CoA(4-) <-> 2 acetyl-CoA(4-) in the intracellular. Acetyl-CoA:acetyl-CoA C-acetyltransferase (EC 2.3.1.16, 2.3.1.9), encoded by BN115_0521 or BN115_0587 or BN115_0639 or BN115_1697 or BN115_1787 or BN115_2011 or BN115_2369 or BN115_3270 or BN115_3932 or BN115_4604.

Subsystem: Synthesis and degradation of ketone bodies